N-glycan degradation in Salmonella enterica subsp enterica serovar Enteritidis str 648904 3 6
Subsystem of AGORA2 Salmonella enterica subsp enterica serovar Enteritidis str 648904 3 6, a genome-scale metabolic model of Salmonella enterica subsp enterica serovar Enteritidis str 648904 3 6, version 2.01. It holds 7 reactions and 8 genes.

- alpha-L-Fucoside + H2O <=> L-fucose + alcohol in the cytosol. alpha-L-fucoside fucohydrolase, encoded by WP_000024767.1.
- CMP-N-acetyl-beta-neuraminate(2-) + alpha-N-acetylneuraminosyl-(2->3)-beta-D-galactosyl-(1->4)-beta-D-glucosylceramide(1-) <=> CMP + GD3 + H+ in the cytosol. CMP-N-acetylneuraminate:alpha-N-acetylneuraminyl-2,3-beta-D-galactoside alpha-2,8-N-acetylneuraminyltransferase, encoded by WP_000348077.1 or SEEE0436_RS29820.
- alpha-N-Acetylneuraminyl-2,3-beta-D-galactosyl-R + CMP-N-acetyl-beta-neuraminate(2-) <=> alpha-N-Acetylneuraminyl-2,8-alpha-N-acetylneuraminyl-2,3-beta-D- galactosyl-R + CMP + H+ in the cytosol. CMP-N-acetylneuraminate:alpha-N-acetylneuraminyl-2,3-beta-D-galactoside alpha-2,8-N-acetylneuraminyltransferase, encoded by SEEE0436_RS29820 or WP_000348077.1.
- N-acetylneuraminate + GT1b <=> GQ1 + H2O in the cytosol. Acylneuraminyl hydrolase, encoded by SEEE0436_RS42000 or WP_000871548.1.
- N-acetylneuraminate + D-galactosyl-N-acylsphingosine + H+ <=> N-Acetylneuraminyl-Galactosylceramide + H2O in the cytosol. Acylneuraminyl hydrolase, encoded by SEEE0436_RS42000 or WP_000871548.1.
- Dolichyl phosphate D-mannose, human liver homolog + 10 H2O <=> dolichyl phosphate(2-) + 10 H+ + 10 D-Mannose in the cytosol. Dolichyl-beta-D-mannosyl-phosphate dolichylphosphohydrolase, encoded by WP_000595624.1.
- D-Galactosyl-1,4-beta-D-glucosyl-R + UDP-D-galactose(2-) <=> D-Galactosyl-1,3-beta-D-galactosyl-1,4-beta-D-glucosyl-R + H+ + UDP in the cytosol. UDP-alpha-D-galactose:D-galactosyl-(1->4)-beta-D-glucosyl-R 3-beta-galactosyltransferase, encoded by SEEE0436_RS42240 or WP_000741216.1.

Genes: WP_000024767.1, WP_000348077.1, SEEE0436_RS29820, SEEE0436_RS42000, WP_000871548.1, WP_000595624.1, SEEE0436_RS42240, WP_000741216.1